One subsystem of iCre1355_mixo (FarukEfe/McMasterU-iGEM-2025-Modelling), a genome-scale metabolic model of Chlamydomonas reinhardtii: 44 reactions and 66 genes.

1. Pyruvate decarboxylase, chloroplast, EC 4.1.1.1
   2-(alpha-Hydroxyethyl)thiamine diphosphate => Acetaldehyde + Thiamine diphosphate  (chloroplast)

2. Acetaldehyde dehydrogenase (acetylating), chloroplast, EC 1.2.1.10
   Acetaldehyde + CoA + NAD+ => Acetyl-CoA + H+ + NADH  (chloroplast)
   Genes: Cre17.g746997.t1.1

3. malate synthase, chloroplast, EC 2.3.3.9
   Acetyl-CoA + Glyoxylate + H2O => CoA + H+ + L-Malate  (chloroplast)
   Genes: Cre03.g144807.t1.1

4. malate dehydrogenase (oxaloacetate decarboxylating) (NADP+), EC 1.1.1.40
   L-Malate + NADP+ <=> CO2 + NADPH + Pyruvate  (chloroplast)
   Genes: Cre14.g629700.t1.1 or Cre14.g629750.t1.1 or Cre14.g629750.t2.1 or Cre06.g251400.t1.2 or Cre14.g628650.t1.2 or Cre01.g022500.t1.2

5. L-lactate dehydrogenase, EC 1.1.1.27
   L-Lactate + NAD+ <=> H+ + NADH + Pyruvate  (chloroplast)

6. pyruvate formate lyase, EC 2.3.1.54
   CoA + Pyruvate => Acetyl-CoA + Formate  (chloroplast)
   Genes: Cre01.g044800.t1.2

7. phosphotransacetylase, EC 2.3.1.8
   Acetyl-CoA + Phosphate <=> Acetyl phosphate + CoA  (chloroplast)
   Genes: Cre17.g699000.t1.2 or Cre17.g699000.t2.1 or Cre09.g396650.t1.2

8. acetate kinase, chloroplast, EC 2.7.2.1, 2.7.2.15
   Acetate + ATP <=> Acetyl phosphate + ADP  (chloroplast)
   Genes: Cre17.g709850.t1.2 or Cre09.g396700.t1.2

9. Acylphosphatase, EC 3.6.1.7
   Acetyl phosphate + H2O => Acetate + H+ + Phosphate  (chloroplast)
   Genes: Cre12.g541850.t1.2

10. Acetyl-CoA carboxylase, EC 6.4.1.2
   Acetyl-CoA + ATP + Bicarbonate => ADP + Malonyl-CoA + Phosphate  (chloroplast)
   Genes: Cre17.g715250.t1.2 and (Cre12.g484000.t1.2 or Cre12.g519100.t1.2 or Cre08.g359350.t1.2)

11. 2-isopropylmalate synthase, chloroplast, EC 2.3.3.13
   3-Methyl-2-oxobutanoate + Acetyl-CoA + H2O => 3-Carboxy-3-hydroxy-4-methylpentanoate + CoA + H+  (chloroplast)
   Genes: Cre06.g258733.t1.1 or Cre06.g258733.t2.1

12. pyruvate synthase, EC 1.2.7.1, 1.2.7.11
   CoA + 2 Oxidized ferredoxin + Pyruvate + 3 H+ => Acetyl-CoA + CO2 + 2 Reduced ferredoxin  (chloroplast)
   Genes: (Cre02.g095137.t1.1 or Cre02.g095137.t2.1) and (Cre16.g658400.t1.2 or Cre17.g700950.t1.2 or Cre03.g183850.t1.2 or Cre06.g306350.t1.2 or Cre07.g334800.t1.2 or Cre07.g334800.t2.1)

13. (FeFe)-hydrogenase, chloroplast, EC 1.12.7.2, 1.12.99.-
   2 Reduced ferredoxin <=> 2 Oxidized ferredoxin + H2 + 2 H+  (chloroplast)
   Genes: (Cre03.g199800.t1.1 or Cre09.g396600.t1.1) and (Cre16.g658400.t1.2 or Cre17.g700950.t1.2 or Cre03.g183850.t1.2 or Cre06.g306350.t1.2 or Cre07.g334800.t1.2 or Cre07.g334800.t2.1)

14. alcohol dehydrogenase (ethanol, NADP), chloroplast, EC 1.1.1.1, 1.1.1.184, 1.1.1.2
   Acetaldehyde + H+ + NADPH => Ethanol + NADP+  (chloroplast)
   Genes: Cre09.g394658.t1.1

15. Pyruvate decarboxylase, EC 4.1.1.1
   2-(alpha-Hydroxyethyl)thiamine diphosphate => Acetaldehyde + Thiamine diphosphate  (mitochondria)
   Genes: Cre03.g165700.t1.1

16. alcohol dehydrogenase (ethanol: NAD), mitochondrial
   Acetaldehyde + H+ + NADH => Ethanol + NAD+  (mitochondria)
   Genes: Cre16.g669125.t1.1 or Cre16.g669150.t1.2 or Cre17.g746997.t1.1

17. aldehyde dehydrogenase (acetaldehyde, NAD), mitochondrial
   Acetaldehyde + H2O + NAD+ => Acetate + 2 H+ + NADH  (mitochondria)
   Genes: Cre12.g500150.t1.1

18. acetate kinase, mitochondrial, EC 2.7.2.1, 2.7.2.15
   Acetate + ATP <=> Acetyl phosphate + ADP  (mitochondria)
   Genes: Cre17.g709850.t1.2 or Cre09.g396700.t1.2

19. phosphotransacetylase, mitochondrial, EC 2.3.1.8
   Acetyl-CoA + Phosphate <=> Acetyl phosphate + CoA  (mitochondria)
   Genes: Cre17.g699000.t1.2 or Cre17.g699000.t2.1 or Cre09.g396650.t1.2

20. malate synthase, glyoxysomal
   Acetyl-CoA + Glyoxylate + H2O => CoA + H+ + L-Malate  (glyoxysome)
   Genes: Cre03.g144807.t1.1

21. aspartate aminotransferase
   2-Oxoglutarate + L-Aspartate <=> L-Glutamate + Oxaloacetate  (cytosol)
   Genes: Cre02.g097900.t1.2 or Cre09.g387726.t1.1 or Cre02.g147302.t1.1

22. phosphoenolpyruvate carboxykinase, EC 4.1.1.49
   ATP + Oxaloacetate => ADP + CO2 + Phosphoenolpyruvate  (cytosol)
   Genes: Cre02.g141400.t1.2

23. (R)-Lactaldehyde:NAD+ oxidoreductase
   (R)-Lactaldehyde + NAD+ <=> Methylglyoxal + NADH + H+  (cytosol)
   Genes: Cre16.g689700.t1.1

24. Lactoylglutathione lyase, EC 4.4.1.5
   Reduced glutathione + Methylglyoxal => (R)-S-Lactoylglutathione  (cytosol)
   Genes: Cre10.g466500.t1.2 or Cre16.g678200.t1.1 or Cre16.g678200.t2.1 or Cre04.g216100.t1.1

25. L-lactate dehydrogenase, mitochondria
   L-Lactate + NAD+ <=> H+ + NADH + Pyruvate  (mitochondria)

26. D-lactate dehydrogenase, EC 1.1.1.28
   D-Lactate + NAD+ <=> H+ + NADH + Pyruvate  (mitochondria)
   Genes: Cre07.g324550.t1.1

27. Formate C-acetyltransferase, mitochondrial, EC 2.3.1.54
   CoA + Pyruvate => Acetyl-CoA + Formate  (mitochondria)
   Genes: Cre01.g044800.t1.2

28. malate synthase, mitochondrial, EC 2.3.3.9
   Acetyl-CoA + Glyoxylate + H2O => CoA + H+ + L-Malate  (mitochondria)
   Genes: Cre03.g144807.t1.1

29. acetaldehyde-CoA dehydrogenase, mitochondrial
   Acetyl-CoA + 2 NADH + 2 H+ => CoA + Ethanol + 2 NAD+  (mitochondria)
   Genes: Cre16.g669150.t1.2 or Cre17.g746997.t1.1

30. pyruvate carboxy-lyase (acetaldehyde-forming), EC 4.1.1.1
   Pyruvate + H+ => Acetaldehyde + CO2  (mitochondria)
   Genes: Cre03.g165700.t1.1

31. Acetaldehyde dehydrogenase (acetylating), EC 1.2.1.10
   Acetaldehyde + CoA + NAD+ => Acetyl-CoA + H+ + NADH  (cytosol)
   Genes: Cre17.g746997.t1.1

32. Acetyl-CoA C-acetyltransferase
   2 Acetyl-CoA => Acetoacetyl-CoA + CoA  (cytosol)
   Genes: Cre02.g146050.t1.2

33. acetaldehyde-CoA dehydrogenase
   Acetyl-CoA + 2 NADH + 2 H+ => CoA + Ethanol + 2 NAD+  (cytosol)
   Genes: Cre16.g669150.t1.2 or Cre17.g746997.t1.1

34. alcohol dehydrogenase (ethanol, NADP)
   Acetaldehyde + H+ + NADPH => Ethanol + NADP+  (cytosol)
   Genes: Cre09.g394658.t1.1

35. alcohol dehydrogenase (ethanol: NAD)
   Acetaldehyde + H+ + NADH => Ethanol + NAD+  (cytosol)
   Genes: Cre16.g669125.t1.1 or Cre16.g669150.t1.2 or Cre17.g746997.t1.1

36. aldehyde dehydrogenase (acetaldehyde, NAD)
   Acetaldehyde + H2O + NAD+ => Acetate + 2 H+ + NADH  (cytosol)
   Genes: Cre12.g500150.t1.1

37. Hydroxyacylglutathione hydrolase, EC 3.1.2.6
   H2O + (R)-S-Lactoylglutathione => Reduced glutathione + H+ + D-Lactate  (mitochondria)
   Genes: Cre12.g557700.t1.2 or Cre06.g276450.t1.1 or Cre06.g276450.t2.1 or Cre06.g276350.t1.1

38. D-lactate dehydrogenase (cytochrome)
   2 Ferricytochrome c + D-Lactate => 2 Ferrocytochrome c + 2 H+ + Pyruvate  (mitochondria)
   Genes: (Cre10.g434900.t1.1 or Cre08.g370550.t1.1) and (Cre12.g522600.t1.2 or Cre15.g638500.t1.2)

39. (R)-Lactaldehyde:NAD+ oxidoreductase (glutathione-formylating)
   (R)-Lactaldehyde + Reduced glutathione + NAD+ => (R)-S-Lactoylglutathione + NADH + H+  (cytosol)
   Genes: Cre12.g543350.t1.1 or Cre12.g543350.t2.1 or Cre12.g543350.t3.1 or Cre12.g543400.t1.2 or Cre07.g321700.t1.2

40. L-lactate dehydrogenase (cytochrome)
   2 Ferricytochrome c + L-Lactate => 2 Ferrocytochrome c + 2 H+ + Pyruvate  (mitochondria)
   Genes: (Cre09.g403200.t1.2 or Cre09.g403200.t2.1) and (Cre12.g522600.t1.2 or Cre15.g638500.t1.2)

41. L-Lactate dehydrogenase (ferricytochrome)
   2 Ferricytochrome c + L-Lactate => 2 Ferrocytochrome c + 2 H+ + Pyruvate  (glyoxysome)
   Genes: Cre09.g403200.t1.2 or Cre09.g403200.t2.1

42. (FeFe)-hydrogenase, cytoplasm, EC 1.12.7.2, 1.12.99.-
   2 Reduced ferredoxin <=> 2 Oxidized ferredoxin + H2 + 2 H+  (cytosol)
   Genes: (Cre03.g199800.t1.1 or Cre09.g396600.t1.1) and (Cre01.g006100.t1.2 or Cre12.g487900.t1.2 or Cre06.g291650.t1.2)

43. (FeFe)-hydrogenase, mitochondria, EC 1.12.7.2, 1.12.99.-
   2 Reduced ferredoxin <=> 2 Oxidized ferredoxin + H2 + 2 H+  (mitochondria)
   Genes: (Cre03.g199800.t1.1 or Cre09.g396600.t1.1) and Cre12.g559950.t1.2

44. phosphoenolpyruvate carboxykinase, mitochondria, EC 4.1.1.49
   ATP + Oxaloacetate => ADP + CO2 + Phosphoenolpyruvate  (mitochondria)
   Genes: Cre02.g141400.t1.2

Genes: Cre14.g629700.t1.1, Cre14.g629750.t1.1, Cre14.g629750.t2.1, Cre06.g251400.t1.2, Cre14.g628650.t1.2, Cre01.g022500.t1.2, Cre03.g165700.t1.1, Cre03.g144807.t1.1, Cre17.g709850.t1.2, Cre09.g396700.t1.2, Cre02.g097900.t1.2, Cre09.g387726.t1.1, Cre02.g147302.t1.1, Cre16.g689700.t1.1, Cre07.g324550.t1.1, Cre17.g699000.t1.2, Cre17.g699000.t2.1, Cre09.g396650.t1.2, Cre02.g146050.t1.2, Cre17.g746997.t1.1, Cre17.g715250.t1.2, Cre12.g484000.t1.2, Cre12.g519100.t1.2, Cre08.g359350.t1.2, Cre16.g669150.t1.2, Cre09.g394658.t1.1, Cre16.g669125.t1.1, Cre12.g500150.t1.1, Cre12.g541850.t1.2, Cre10.g434900.t1.1, Cre08.g370550.t1.1, Cre12.g522600.t1.2, Cre15.g638500.t1.2, Cre12.g557700.t1.2, Cre06.g276450.t1.1, Cre06.g276450.t2.1, Cre06.g276350.t1.1, Cre06.g258733.t1.1, Cre06.g258733.t2.1, Cre12.g543350.t1.1, Cre12.g543350.t2.1, Cre12.g543350.t3.1, Cre12.g543400.t1.2, Cre07.g321700.t1.2, Cre10.g466500.t1.2, Cre16.g678200.t1.1, Cre16.g678200.t2.1, Cre04.g216100.t1.1, Cre09.g403200.t1.2, Cre09.g403200.t2.1, Cre01.g044800.t1.2, Cre02.g095137.t1.1, Cre02.g095137.t2.1, Cre16.g658400.t1.2, Cre17.g700950.t1.2, Cre03.g183850.t1.2, Cre06.g306350.t1.2, Cre07.g334800.t1.2, Cre07.g334800.t2.1, Cre03.g199800.t1.1, Cre09.g396600.t1.1, Cre01.g006100.t1.2, Cre12.g487900.t1.2, Cre06.g291650.t1.2, Cre12.g559950.t1.2, Cre02.g141400.t1.2

Subsystem: Pyruvate metabolism